One subsystem of AGORA2 Streptococcus pneumoniae GA11304, a genome-scale metabolic model of Streptococcus pneumoniae GA11304, version 2.01: 18 reactions and 18 genes.

- 2-Dehydro-3-deoxy-D-gluconate 6-phosphate <=> Glyceraldehyde 3-phosphate + Pyruvate in the cytosol. 2-dehydro-3-deoxy-D-gluconate-6-phosphate (EC 4.1.2.14), encoded by 760763.3.305_1.peg.
- 2-deoxy-D-ribose 5-phosphate(2-) <=> Acetaldehyde + Glyceraldehyde 3-phosphate in the cytosol. 2-Deoxy-D-ribose-5-phosphate acetaldehyde-lyase (EC 4.1.2.4), encoded by SPAR22_RS09555.
- alpha-D-Ribose 5-phosphate + D-xylulose 5-phosphate(2-) <=> Glyceraldehyde 3-phosphate + Sedoheptulose 7-phosphate in the cytosol. Transketolase (EC 2.2.1.1), encoded by 760763.3.1638_42.peg or 760763.3.2056_42.peg or 760763.3.2157_43.peg or 760763.3.2158_44.peg.
- D-Erythrose 4-phosphate + D-xylulose 5-phosphate(2-) <=> D-Fructose 6-phosphate + Glyceraldehyde 3-phosphate in the cytosol. Transketolase (EC 2.2.1.1), encoded by 760763.3.1638_42.peg or 760763.3.2056_42.peg or 760763.3.2157_43.peg or 760763.3.2158_44.peg.
- ATP + Sedoheptulose 7-phosphate => ADP + proton + Sedoheptulose 1,7-bisphosphate in the cytosol. ATPSedoheptulose 7-phosphate 1-phosphotransferase (EC 2.7.1.11), encoded by SPAR22_RS09835.
- Sedoheptulose 1,7-bisphosphate <=> Dihydroxyacetone phosphate + D-Erythrose 4-phosphate in the cytosol. Sedoheptulose 1,7-bisphosphate D-glyceraldehyde-3-phosphate-lyase (EC 4.1.2.13), encoded by SPAR22_RS08350.
- beta-D-glucose 6-phosphate + Nicotinamide adenine dinucleotide phosphate <=> 6-phospho-D-glucono-1,5-lactone + proton + Nicotinamide adenine dinucleotide phosphate - reduced in the cytosol. beta-D-Glucose-6-phosphateNADP+ 1-oxoreductase (EC 1.1.1.49), encoded by 760763.3.629_46.peg.
- 6-phospho-D-glucono-1,5-lactone + Water => 6-Phospho-D-gluconate + proton in the cytosol. 6-Phosphogluconolactonase (EC 3.1.1.31), encoded by 760763.3.874_32.peg.
- 6-Phospho-D-gluconate + Nicotinamide adenine dinucleotide phosphate => Carbon dioxide + Nicotinamide adenine dinucleotide phosphate - reduced + D-ribulose 5-phosphate(2-) in the cytosol. Phosphogluconate Dehydrogenase (EC 1.1.1.351, 1.1.1.44), encoded by 760763.3.364_18.peg or 760763.3.365_18.peg.
- D-ribulose 5-phosphate(2-) <=> D-xylulose 5-phosphate(2-) in the cytosol. Ribulose 5-Phosphate 3-Epimerase (EC 5.1.3.1), encoded by SPAR22_RS13180 or SPAR22_RS11345.
- alpha-D-Ribose 5-phosphate <=> D-ribulose 5-phosphate(2-) in the cytosol. Ribose-5-Phosphate Isomerase (EC 5.3.1.6), no gene assigned.
- D-Glucose 6-phosphate + Nicotinamide adenine dinucleotide phosphate => 6-phospho-D-glucono-1,5-lactone + proton + Nicotinamide adenine dinucleotide phosphate - reduced in the cytosol. glucose 6-phosphate dehydrogenase, encoded by 760763.3.629_46.peg.
- alpha-D-Ribose 1-phosphate <=> alpha-D-Ribose 5-phosphate in the cytosol. Phosphopentomutase (EC 5.4.2.-, 5.4.2.2, 5.4.2.7), encoded by SPAR22_RS09490.
- ATP + alpha-D-Ribose 5-phosphate <=> AMP + proton + 5-Phospho-alpha-D-ribose 1-diphosphate in the cytosol. Phosphoribosylpyrophosphate Synthetase (EC 2.7.6.1), encoded by SPAR22_RS03880 or SPAR22_RS10725.
- ATP + L-Ribulose => ADP + proton + L-Ribulose 5-phosphate in the cytosol. L-ribulokinase (L-ribulose) (EC 2.7.1.16), no gene assigned.
- Nicotinamide adenine dinucleotide + xylitol <=> proton + Nicotinamide adenine dinucleotide - reduced + D-xylulose in the cytosol. Xylitol Dehydrogenase (D-Xyulose-Forming) (EC 1.1.1.9), encoded by SPAR22_RS06770.
- ATP + D-xylulose => ADP + proton + D-xylulose 5-phosphate(2-) in the cytosol. Xylulokinase (EC 2.7.1.17), no gene assigned.
- 2-Deoxy-D-ribose 1-phosphate <=> 2-deoxy-D-ribose 5-phosphate(2-) in the cytosol. 2-Deoxy-D-Ribose 1-Phosphate 1, 5-Phosphomutase Ec:5.4.2.7, encoded by SPAR22_RS09490.

Genes: SPAR22_RS09555, 760763.3.305_1.peg, SPAR22_RS08350, 760763.3.629_46.peg, 760763.3.364_18.peg, 760763.3.365_18.peg, SPAR22_RS09835, 760763.3.874_32.peg, SPAR22_RS09490, SPAR22_RS03880, SPAR22_RS10725, SPAR22_RS13180, SPAR22_RS11345, 760763.3.1638_42.peg, 760763.3.2056_42.peg, 760763.3.2157_43.peg, 760763.3.2158_44.peg, SPAR22_RS06770

Subsystem: Pentose phosphate pathway